# Cardiolipin Biosynthesis CL(14:0/14:1(9Z)/15:1(9Z)/25:0) (SMP0007671, PW008529)

Organism: Saccharomyces cerevisiae
Category: Metabolite Pathway / Metabolic

## Summary
The biosynthesis of cardiolipin (CL) begins in the endoplasmic reticulum. Glycerone phosphate interacts with an NADPH resulting in the release of NADP and glycerol 3-phosphate. Glycerol 3-phosphate reacts with glycerol-3-phosphate O-acyltransferase resulting in the release of 1-acyl-sn-glycerol 3-phosphate (lysophosphatidic acid or LysoPA). The resulting compound reacts with an acyl-CoA via lysophosphatidate acyltransferase, resulting in the release of a phosphatidic acid (PA or 1,2-diacyl-sn-glycerol 3-phosphate). Phosphatidic acid is transported to the mitochondrial outer membrane. Once in, it gets transported into the mitochondrial inner membrane. The phosphatidic acid reacts with cytidine triphosphate through a phosphatidate cytidyltransferase resulting in the release of a CDP-diacylglycerol (CDP-DG). The resulting compound reacts with a glycerol 3-phosphate through a CDP-diacylglycerol-glycerol-3-phosphate 3-phosphatidyltransferase resulting in the release of cytidine monophosphate and phosphatidylglycerophosphate (PGP). PGP reacts with phosphatidylglycerophosphatase GEP4 resulting in the release of phosphatidylglycerol (PG). PG reacts with a CDP-DG through a cardiolipin synthase resulting in the release of CL and cytidine monophosphate. Cardiolipin remodelling begins with the removal of an acyl chain to form 1-monolysocardiolipin (1-MLCL) via the lipase Cld1p. This is followed by the enzyme Taz1p transferring an acyl chain from a phospholipid (e.g. phosphatidylcholine) to reform cardiolipin.

## Reactions and transport
1. Hydrogen Ion + Glycerone phosphate + NADPH => NADP + Glycerol 3-phosphate
2. (2E)-Hexadecenoyl-CoA + Glycerol 3-phosphate => Coenzyme A + 1-palmitoylglycerol 3-phosphate; enzyme: Glycerol-3-phosphate O-acyltransferase (GPT2, SCT1)
3. Palmityl-CoA + 1-palmitoylglycerol 3-phosphate => Coenzyme A + PA(14:0/14:1(9Z)); enzyme: oleoyl-CoA: lysophosphatidate acyltransferase (LOA1, ALE1, TGL4, SLC1, TGL5)
4. Transport: PA(14:0/14:1(9Z)) [Mitochondrial Outer Membrane] => PA(14:0/14:1(9Z)) [Inner Membrane]; transporter: Ups1/Mdm35p heterodimer (UPS1, MDM35)
5. Transport: PA(14:0/14:1(9Z)) [Endoplasmic Reticulum] => PA(14:0/14:1(9Z)) [Mitochondrial Outer Membrane]; transporter: ERMES COMPLEX (MMM1, MDM12, MDM10, MDM34)
6. PA(14:0/14:1(9Z)) + Cytidine triphosphate + Hydrogen Ion => CDP-DG(14:0/14:1(9Z)) + Pyrophosphate; enzyme: Phosphatidate cytidylyltransferase (CDS1, TAM41); EC 2.7.7.41
7. CDP-DG(14:0/14:1(9Z)) + Glycerol 3-phosphate => Cytidine monophosphate + PGP(16:0/16:0) + Hydrogen Ion; enzyme: CDP-diacylglycerol--glycerol-3-phosphate 3-phosphatidyltransferase (PGS1); EC 2.7.8.5
8. Water + PGP(16:0/16:0) => PG(16:0/16:0) + Phosphate; enzyme: Phosphatidylglycerophosphatase GEP4, mitochondrial (GEP4); EC 3.1.3.27
9. PG(16:0/16:0) + CDP-DG(15:1(9Z)/25:0) => Cytidine monophosphate + CL(14:0/14:1(9Z)/15:1(9Z)/25:0) + Hydrogen Ion; enzyme: Cardiolipin synthase (CMP-forming) (CRD1); EC 2.7.8.41
10. CL(14:0/14:1(9Z)/15:1(9Z)/25:0) => CL(14:0/14:1(9Z)/15:1(9Z)/25:0) (the change is not specified)
11. CL(14:0/14:1(9Z)/15:1(9Z)/25:0) => 1-MLCL(0:0/14:0/14:1(9Z)/15:1(9Z)); enzyme: lipase Cldp1 (CENPK1137D_3078)
12. 1-MLCL(0:0/14:0/14:1(9Z)/15:1(9Z)) => 2-MLCL(14:0/14:1(9Z)/15:1(9Z)/0:0)
13. 2-MLCL(14:0/14:1(9Z)/15:1(9Z)/0:0) => 2-MLCL(14:0/14:1(9Z)/15:1(9Z)/0:0) (the change is not specified)
14. 2-MLCL(14:0/14:1(9Z)/15:1(9Z)/0:0) => CL(14:0/14:1(9Z)/15:1(9Z)/25:0); enzyme: transacylase Taz1p (CENPK1137D_1833)

## Proteins
Glycerol-3-phosphate O-acyltransferase 2 (GPT2, P36148); Glycerol-3-phosphate O-acyltransferase 1 (SCT1, P32784); acyl-CoA:lyso-phospholipid acyltransferase (ALE1, Q08548); Probable 1-acyl-sn-glycerol-3-phosphate acyltransferase (SLC1, P33333); Lipase 4 (TGL4, P36165); Lysophosphatidic acid:oleoyl-CoA acyltransferase 1 (LOA1, Q06508); Lipase 5 (TGL5, Q12043); CDP-diacylglycerol--glycerol-3-phosphate 3-phosphatidyltransferase (PGS1, P25578); Phosphatidate cytidylyltransferase, mitochondrial (TAM41, P53230); Phosphatidylglycerophosphatase GEP4, mitochondrial (GEP4, P38812); Protein UPS1, mitochondrial (UPS1, Q05776); Mitochondrial distribution and morphology protein 34 (MDM34, P53083); Phosphatidate cytidylyltransferase (CDS1, P38221); Mitochondrial distribution and morphology protein 35 (MDM35, O60200); Maintenance of mitochondrial morphology protein 1 (MMM1, P41800); Mitochondrial distribution and morphology protein 10 (MDM10, P18409); Mitochondrial distribution and morphology protein 12 (MDM12, Q92328); Cardiolipin synthase (CMP-forming) (CRD1, Q07560); lipase Cldp1 (CENPK1137D_3078, N1P9W4); transacylase Taz1p (CENPK1137D_1833, N1NWI7)

## Metabolites
(2E)-Hexadecenoyl-CoA; 1-MLCL(0:0/14:0/14:1(9Z)/15:1(9Z)); 1-palmitoylglycerol 3-phosphate; 2-MLCL(14:0/14:1(9Z)/15:1(9Z)/0:0); CDP-DG(14:0/14:1(9Z)); CDP-DG(15:1(9Z)/25:0); CL(14:0/14:1(9Z)/15:1(9Z)/25:0); Coenzyme A; Cytidine monophosphate; Cytidine triphosphate; Glycerol 3-phosphate; Glycerone phosphate; Hydrogen Ion; NADP; NADPH; PA(14:0/14:1(9Z)); PG(16:0/16:0); PGP(16:0/16:0); Palmityl-CoA; Phosphate; Pyrophosphate; Water

## References
PMID 8196651, PMID 7961476, PMID 15210723, PMID 7476212, PMID 8789261, PMID 9169874, PMID 11544256, PMID 8196765, PMID 24374639, PMID 7608137, PMID 1332308, PMID 8972579, PMID 8203164